# Cardiolipin Biosynthesis CL(12:0/a-15:0/17:0/i-22:0) (SMP0266517)

Organism: Mus musculus
Category: Metabolite Pathway / Metabolic

## Summary
Cardiolipin (CL) is an important component of the inner mitochondrial membrane where it constitutes about 20% of the total lipid composition. It is essential for the optimal function of numerous enzymes that are involved in mitochondrial energy metabolism (Wikipedia). Cardiolipin biosynthesis occurs mainly in the mitochondria, but there also exists an alternative synthesis route for CDP-diacylglycerol that takes place in the endoplasmic reticulum. This second route may supplement this pathway. All membrane-localized enzymes are coloured dark green in the image. First, dihydroxyacetone phosphate (or glycerone phosphate) from glycolysis is used by the cytosolic enzyme glycerol-3-phosphate dehydrogenase [NAD(+)] to synthesize sn-glycerol 3-phosphate. Second, the mitochondrial outer membrane enzyme glycerol-3-phosphate acyltransferase esterifies an acyl-group to the sn-1 position of sn-glycerol 3-phosphate to form 1-acyl-sn-glycerol 3-phosphate (lysophosphatidic acid or LPA). Third, the enzyme 1-acyl-sn-glycerol-3-phosphate acyltransferase converts LPA into phosphatidic acid (PA or 1,2-diacyl-sn-glycerol 3-phosphate) by esterifying an acyl-group to the sn-2 position of the glycerol backbone. PA is then transferred to the inner mitochondrial membrane to continue cardiolipin synthesis. Fourth, magnesium-dependent phosphatidate cytidylyltransferase catalyzes the conversion of PA into CDP-diacylglycerol. Fifth, CDP-diacylglycerol--glycerol-3-phosphate 3-phosphatidyltransferase synthesizes phosphatidylglycerophosphate (PGP). Sixth, phosphatidylglycerophosphatase and protein-tyrosine phosphatase dephosphorylates PGP to form phosphatidylglycerol (PG). Last, cardiolipin synthase catalyzes the synthesis of cardiolipin by transferring a phosphatidyl group from a second CDP-diacylglycerol to PG. It requires a divalent metal cation cofactor.

## References
PMID 3027100, PMID 3755721, PMID 3015943, PMID 1721057, PMID 16682971, PMID 16141072